Path2Models BMID000000140968: Biosynthesis of siderophore group nonribosomal peptides
Organism: Escherichia coli (strain 55989 / EAEC)
4 reactions and 9 genes.
The model assigns no subsystems; reactions are grouped by the KEGG pathway of their KEGG reaction, so a group may be only a fragment of its pathway. Arrows are two-way because the pipeline did not curate directions.

1. chorismate hydroxymutase (MNXR3070_i), EC 5.4.4.2, 5.4.99.6
   chorismate(2-) ⇌ isochorismate(2-)  (intracellular)
   Genes: EC55989_0585 or EC55989_2513 or EC55989_2202 or MetaCyc_GJOM_593_MONOMER or MetaCyc_GJOM_2564_MONOMER
   KEGG R01717

2. isochorismate pyruvate-lyase (salicylate-forming) (MNXR9228_i), EC 4.2.99.21
   pyruvate + salicylate ⇌ isochorismate(2-)  (intracellular)
   Genes: EC55989_2202
   KEGG R06602

3. Isochorismate pyruvate-hydrolase (MNXR3071_i), EC 3.3.2.1
   H2O + isochorismate(2-) ⇌ 2,3-dihydroxy-2,3-dihydrobenzoate + pyruvate  (intracellular)
   Genes: EC55989_0587 or MetaCyc_GJOM_595_MONOMER
   KEGG R03037

4. 2,3-dihydro-2,3-dihydroxybenzoate:NAD+ oxidoreductase (MNXR1542_i), EC 1.3.1.28
   H(+) + NADH(2-) + 2,3-dihydroxybenzoate ⇌ 2,3-dihydroxy-2,3-dihydrobenzoate + NAD(+)  (intracellular)
   Genes: EC55989_0588 or MetaCyc_GJOM_596_MONOMER
   KEGG R01505